AGORA2 Bifidobacterium dentium ATCC 27678: Cell wall biosynthesis
Organism: Bifidobacterium dentium ATCC 27678
35 reactions and 18 genes.

reaction | equation | compartment | EC | gene rule | PMID
CDPGLYCGPT: CDP-glycerol polyglycerophosphate glycerophosphotransferase | N-Acetyl-beta-D-mannosaminyl-1,4-N-acetyl-D- glucosaminyldiphosphoundecaprenol + 45 CDPglycerol <=> 45 CMP + 45 H+ + Prenol-45n teichoic acid | cytosol | - | - | -
ALAPGPL: D-alanine-polyphosphoribitol ligase | 45 D-alanine + 45 ATP + Prenol-45n teichoic acid => 45 AMP + 45 H2O + 45 Diphosphate + Prenol-45n teichoic acid-alanine substituted | cytosol | - | - | -
TECAAE: Teichoic acid D-alanine substituted export | Peptidoglycan polymer (n-1 subunits) + Prenol-45n teichoic acid-alanine substituted <=> glycerol teichoic acid (n=45), linked, D-ala substituted + Undecaprenyl phosphate | cytosol | - | 6666666.58910.peg.949 or 6666666.58910.peg.1528 | -
ACGAMT: UDP-N-acetylglucosamine:undecaprenylphosphate N-acetylglucosamine -1-phosphate transferase | UDP-N-acetyl-alpha-D-glucosamine(2-) + Undecaprenyl phosphate => UMP + Undecaprenyl diphospho N-acetyl-glucosamine | cytosol | 2.7.8.33 | 6666666.58910.peg.132 | -
TECA4S: Minor teichoic acid synthesis (n=30) | H2O + 30 UDP-N-acetyl-D-galactosamine(2-) + 30 UDPglucose <=> minor teichoic acid (acetylgalactosamine glucose phosphate, n=30) + 30 UDP + 30 UMP | cytosol | - | - | -
PAPPT2: phospho-N-acetylmuramoyl-pentapeptide-transferase (gamma-glutamate) | UDP-N-acetylmuramoyl-L-alanyl-gamma-D-glutamyl-L-lysyl-D-alanyl-D-alanine + Undecaprenyl phosphate => Undecaprenyl-diphospho-N-acetylmuramoyl-L-alanyl-gamma-D-glutamyl-L-lysyl-D-alanyl-D-alanine + UMP | cytosol | 2.7.8.13 | 6666666.58910.peg.1428 | -
UAGPT2: UDP-N-acetylglucosamine-N-acetylmuramyl-(pentapeptide)pyrophosphoryl-undecaprenol N-acetylglucosamine transferase | Undecaprenyl-diphospho-N-acetylmuramoyl-L-alanyl-gamma-D-glutamyl-L-lysyl-D-alanyl-D-alanine + UDP-N-acetyl-alpha-D-glucosamine(2-) => H+ + Undecaprenyl-diphospho-N-acetylmuramoyl-(N-acetylglucosamine)-L-alanyl-gamma-D-glutamyl-L-lysyl-D-alanyl-D-alanine + UDP | cytosol | 2.4.1.227 | 6666666.58910.peg.1431 | -
GLNSP2: glutamine synthetase (uaaGgla) | ATP + Ammonium + Undecaprenyl-diphospho-N-acetylmuramoyl-(N-acetylglucosamine)-L-alanyl-gamma-D-glutamyl-L-lysyl-D-alanyl-D-alanine => ADP + H+ + phosphate + Undecaprenyl-diphospho-N-acetylmuramoyl-(N-acetylglucosamine)-L-alanyl-D-isoglutaminyl-L-lysyl-D-alanyl-D-alanine | cytosol | 6.3.1.2 | 6666666.58910.peg.1409 or 6666666.58910.peg.1658 | -
PAPPT3: phospho-N-acetylmuramoyl-pentapeptide-transferase (meso-2,6-diaminopimelate) | Undecaprenyl phosphate + UDP-N-acetylmuramoyl-L-alanyl-D-glutamyl-meso-2,6-diaminopimeloyl-D-alanyl-D-alanine => Undecaprenyl-diphospho-N-acetylmuramoyl-L-alanyl-D-glutamyl-meso-2,6-diaminopimeloyl-D-alanyl-D-alanine + UMP | cytosol | 2.7.8.13 | 6666666.58910.peg.1428 | -
UAGPT3: UDP-N-acetylglucosamine-N-acetylmuramyl-(pentapeptide)pyrophosphoryl-undecaprenol N-acetylglucosamine transferase | UDP-N-acetyl-alpha-D-glucosamine(2-) + Undecaprenyl-diphospho-N-acetylmuramoyl-L-alanyl-D-glutamyl-meso-2,6-diaminopimeloyl-D-alanyl-D-alanine => H+ + Undecaprenyl-diphospho-N-acetylmuramoyl-(N-acetylglucosamine)-L-ala-D-glu-meso-2,6-diaminopimeloyl-D-ala-D-ala + UDP | cytosol | 2.4.1.227 | 6666666.58910.peg.1431 | -
GLNSP3: glutamine synthetase (uaagmda) | ATP + Ammonium + Undecaprenyl-diphospho-N-acetylmuramoyl-(N-acetylglucosamine)-L-ala-D-glu-meso-2,6-diaminopimeloyl-D-ala-D-ala => ADP + H+ + phosphate + Undecaprenyl-diphospho-N-acetylmuramoyl-(N-acetylglucosamine)-L-alanyl-D-glutaminyl-meso-2,6-diaminopimeloyl-D-alanyl-D-alanine | cytosol | 6.3.1.2 | 6666666.58910.peg.1409 or 6666666.58910.peg.1658 | -
PEPGLY: Peptidoglycan subunit synthesis | Peptidoglycan polymer (n-1 subunits) + H+ + Undecaprenyl-diphospho-N-acetylmuramoyl-(N-acetylglucosamine)-L-ala-D-glu-meso-2,6-diaminopimeloyl-D-ala-D-ala => Peptidoglycan polymer (n subunits) + CO2 + Undecaprenyl diphosphate | cytosol | - | 6666666.58910.peg.1183 or 6666666.58910.peg.488 | -
UDCPDP: undecaprenyl-diphosphatase | H2O + Undecaprenyl diphosphate => H+ + phosphate + Undecaprenyl phosphate | cytosol | 3.6.1.27 | 6666666.58910.peg.1814 | -
TECAGE: Teichoic acid glucose substituted export | Peptidoglycan polymer (n-1 subunits) + Prenol-45n teichoic acid-glucose substituted <=> glycerol teichoic acid (n=45), linked, glucose substituted + Undecaprenyl phosphate | cytosol | - | 6666666.58910.peg.949 or 6666666.58910.peg.1528 | -
TECAUE: Teichoic acid unsubstituted export | Peptidoglycan polymer (n-1 subunits) + Prenol-45n teichoic acid <=> glycerol teichoic acid (n=45), linked, unsubstituted + Undecaprenyl phosphate | cytosol | - | 6666666.58910.peg.949 or 6666666.58910.peg.1528 | -
PGPGT: Polyglycerol-phosphate alpha-glucosyltransferase | Prenol-45n teichoic acid + 45 UDPglucose <=> 45 H+ + Prenol-45n teichoic acid-glucose substituted + 45 UDP | cytosol | - | - | -
G1PACT: glucosamine-1-phosphate N-acetyltransferase | Acetyl-CoA + D-Glucosamine 1-phosphate => N-Acetyl-D-glucosamine 1-phosphate + CoA + H+ | cytosol | 2.3.1.157 | 473819.7.1690_5_4.peg | -
GLNSP1: glutamine synthetase (uaaAgld) | ATP + Ammonium + Undecaprenyl-diphospho-N-acetylmuramoyl-(N-acetylglucosamine)-L-alanyl-D-glutamyl-L-lysyl-D-alanyl-D-alanine => ADP + H+ + phosphate + Undecaprenyl-diphospho-N-acetylmuramoyl-(N-acetylglucosamine)-L-alanyl-D-glutaminyl-L-lysyl-D-alanyl-D-alanine | cytosol | 6.3.1.2 | 6666666.58910.peg.1409 or 6666666.58910.peg.1658 | -
PGAMT: phosphoglucosamine mutase | D-Glucosamine 1-phosphate <=> D-Glucosamine 6-phosphate | cytosol | 5.4.2.10 | 473819.7.1207_3.peg | -
TDPDRE: DTDP-4-Dehydrorhamnose 3, 5-Epimerase | dTDP-4-dehydro-6-deoxy-alpha-D-glucose(2-) => dTDP-4-dehydro-6-deoxy-L-mannose(2-) | cytosol | 5.1.3.13 | 6666666.58910.peg.1125 | -
TECA5S140: myristoyl-lipoteichoic acid synthesis (n=24), linked, N-acetylglucosamine substituted | Myristoyllipoteichoic acid (n=24), linked, unsubstituted + 24 UDP-N-acetyl-alpha-D-glucosamine(2-) <=> 24 H+ + Myristoyllipoteichoic acid (n=24), linked, N-acetyl-D-glucosamine + 24 UDP | cytosol | 2.7.8.- | 6666666.58910.peg.132 | -
TECA5S160: palmitoyl-lipoteichoic acid synthesis (n=24), linked, N-acetylglucosamine substituted | Palmitoyllipoteichoic acid (n=24), linked, unsubstituted + 24 UDP-N-acetyl-alpha-D-glucosamine(2-) <=> 24 H+ + Palmitoyllipoteichoic acid (n=24), linked, N-acetyl-D-glucosamine + 24 UDP | cytosol | 2.7.8.- | 6666666.58910.peg.132 | -
TECA5S180: stearoyl-lipoteichoic acid synthesis (n=24), linked, N-acetylglucosamine substituted | Stearoyllipoteichoic acid (n=24), linked, unsubstituted + 24 UDP-N-acetyl-alpha-D-glucosamine(2-) <=> 24 H+ + Stearoyllipoteichoic acid (n=24), linked, N-acetyl-D-glucosamine + 24 UDP | cytosol | 2.7.8.- | 6666666.58910.peg.132 | -
TECA5SAI15: anteisopentadecanoyl-lipoteichoic acid synthesis (n=24), linked, N-acetylglucosamine substituted | Anteisopentadecanoyllipoteichoic acid (n=24), linked, unsubstituted + 24 UDP-N-acetyl-alpha-D-glucosamine(2-) <=> Anteisopentadecanoyllipoteichoic acid (n=24), linked, N-acetyl-D-glucosamine + 24 H+ + 24 UDP | cytosol | 2.7.8.- | 6666666.58910.peg.132 | -
TECA5SAI17: anteisoheptadecanoyl-lipoteichoic acid synthesis (n=24), linked, N-acetylglucosamine substituted | Anteisoheptadecanoyllipoteichoic acid (n=24), linked, unsubstituted + 24 UDP-N-acetyl-alpha-D-glucosamine(2-) <=> Anteisoheptadecanoyllipoteichoic acid (n=24), linked, N-acetyl-D-glucosamine + 24 H+ + 24 UDP | cytosol | 2.7.8.- | 6666666.58910.peg.132 | -
TECA5SI14: isotetradecanoyl-lipoteichoic acid synthesis (n=24), linked, N-acetylglucosamine substituted | Isotetradecanoyllipoteichoic acid (n=24), linked, unsubstituted + 24 UDP-N-acetyl-alpha-D-glucosamine(2-) <=> 24 H+ + Isotetradecanoyllipoteichoic acid (n=24), linked, N-acetyl-D-glucosamine + 24 UDP | cytosol | 2.7.8.- | 6666666.58910.peg.132 | -
TECA5SI15: isopentadecanoyl-lipoteichoic acid synthesis (n=24), linked, N-acetylglucosamine substituted | Isopentadecanoyllipoteichoic acid (n=24), linked, unsubstituted + 24 UDP-N-acetyl-alpha-D-glucosamine(2-) <=> 24 H+ + Isopentadecanoyllipoteichoic acid (n=24), linked, N-acetyl-D-glucosamine + 24 UDP | cytosol | 2.7.8.- | 6666666.58910.peg.132 | -
TECA5SI16: isohexadecanoyl-lipoteichoic acid synthesis (n=24), linked, N-acetylglucosamine substituted | Isohexadecanoyllipoteichoic acid (n=24), linked, unsubstituted + 24 UDP-N-acetyl-alpha-D-glucosamine(2-) <=> 24 H+ + Isohexadecanoyllipoteichoic acid (n=24), linked, N-acetyl-D-glucosamine + 24 UDP | cytosol | 2.7.8.- | 6666666.58910.peg.132 | -
TECA5SI17: isoheptadecanoyl-lipoteichoic acid synthesis (n=24), linked, N-acetylglucosamine substituted | Isoheptadecanoyllipoteichoic acid (n=24), linked, unsubstituted + 24 UDP-N-acetyl-alpha-D-glucosamine(2-) <=> 24 H+ + Isoheptadecanoyllipoteichoic acid (n=24), linked, N-acetyl-D-glucosamine + 24 UDP | cytosol | 2.7.8.- | 6666666.58910.peg.132 | -
UAPGR: UDP-N-acetylenolpyruvoylglucosamine reductase | H+ + NADPH + UDP-N-acetyl-3-O-(1-carboxyvinyl)-D-glucosamine => NADP+ + UDP-N-acetylmuramate | cytosol | 1.1.1.158 | 6666666.58910.peg.329 | -
UAMAS: UDP-N-acetylmuramoyl-L-alanine synthetase | L-alanine + ATP + UDP-N-acetylmuramate => ADP + H+ + phosphate + UDP-N-acetylmuramoyl-L-alanine | cytosol | 6.3.2.8 | 6666666.58910.peg.1433 | -
UAMAGS: UDP-N-acetylmuramoyl-L-alanyl-D-glutamate synthetase | ATP + D-Glutamate + UDP-N-acetylmuramoyl-L-alanine => ADP + H+ + phosphate + UDP-N-acetylmuramoyl-L-alanyl-D-glutamate | cytosol | 6.3.2.9 | 6666666.58910.peg.1429 | -
UAAGDS: UDP-N-acetylmuramoyl-L-alanyl-D-glutamyl-meso-2,6-diaminopimelate synthetase | meso-2,6-Diaminoheptanedioate + ATP + UDP-N-acetylmuramoyl-L-alanyl-D-glutamate => ADP + H+ + phosphate + UDP-N-acetylmuramoyl-L-alanyl-D-gamma-glutamyl-meso-2,6-diaminopimelate | cytosol | 6.3.2.13 | 6666666.58910.peg.1426 | -
UGMDDS: UDP-N-acetylmuramoyl-L-alanyl-D-glutamyl-meso-2,6-diaminopimeloyl-D-alanyl-D-alanine synthetase | D-Alanyl-D-alanine + ATP + UDP-N-acetylmuramoyl-L-alanyl-D-gamma-glutamyl-meso-2,6-diaminopimelate => ADP + H+ + phosphate + UDP-N-acetylmuramoyl-L-alanyl-D-glutamyl-meso-2,6-diaminopimeloyl-D-alanyl-D-alanine | cytosol | 6.3.2.15 | 6666666.58910.peg.1427 | -
UDCPDPS: Undecaprenyl diphosphate synthase | Farnesyl diphosphate + 8 Isopentenyl diphosphate => 8 Diphosphate + Undecaprenyl diphosphate | cytosol | 2.5.1.31 | - | -